all_models_refined (auz107/DS_Lab): Phosphatidylethanolamine
Organism: Aspergillus niger
7 reactions.

1. Glycerol-3-phosphate acyltransferase
   0.03 Dodecanoyl-[acp] + 0.015 Tetradecanoyl-[acp] + 0.011 Tetradecenoyl-[acp] + 0.001 Pentadecanoyl-[acp] + 0.24 Hexadecanoyl-[acp] + 0.046 Hexadecenoyl-[acp] + 0.039 Hexadecadienoyl-[acp] + 0.041 Heptadecanoyl-[acp] + 0.093 Octadecanoyl-[acp] + 0.135 Octadecenoyl-[acp] + 0.282 Octadecadienoyl-[acp] + 0.065 Octadecatrienoyl-[acp] + 0.002 Eicosanoyl-[acp] + Glycerol 3-phosphate => Acyl-carrier protein + 1-acyl-sn-glycerol-3-phosphate used for phosphatidylethanolamine

2. 1-acylglycerol-3-phosphate acyltransferase
   0.03 Dodecanoyl-[acp] + 0.015 Tetradecanoyl-[acp] + 0.011 Tetradecenoyl-[acp] + 0.001 Pentadecanoyl-[acp] + 0.24 Hexadecanoyl-[acp] + 0.046 Hexadecenoyl-[acp] + 0.039 Hexadecadienoyl-[acp] + 0.041 Heptadecanoyl-[acp] + 0.093 Octadecanoyl-[acp] + 0.135 Octadecenoyl-[acp] + 0.282 Octadecadienoyl-[acp] + 0.065 Octadecatrienoyl-[acp] + 0.002 Eicosanoyl-[acp] + 1-acyl-sn-glycerol-3-phosphate used for phosphatidylethanolamine => Acyl-carrier protein + Phosphatidate used for phosphatidylethanolamine

3. Cdp-diacylglycerol synthetase (phosphatidate cytidylyltransferase )
   CTP + Phosphatidate used for phosphatidylethanolamine <=> Cdp-diacylglycerol used for phosphatidylethanolamine + Pyrophosphate

4. Phosphatidylserine synthase
   Cdp-diacylglycerol used for phosphatidylethanolamine + L-Serine <=> CMP + Phosphatidylserine used for phosphatidylethanolamine

5. Phosphatidylserine decarboxylase
   Phosphatidylserine used for phosphatidylethanolamine => CO2 + Phosphatidylethanolamine

6. Glycerol-3-phosphate acyltransferase
   0.03 Dodecanoyl-[acp] + 0.015 Tetradecanoyl-[acp] + 0.011 Tetradecenoyl-[acp] + 0.001 Pentadecanoyl-[acp] + 0.24 Hexadecanoyl-[acp] + 0.046 Hexadecenoyl-[acp] + 0.039 Hexadecadienoyl-[acp] + 0.041 Heptadecanoyl-[acp] + 0.093 Octadecanoyl-[acp] + 0.135 Octadecenoyl-[acp] + 0.282 Octadecadienoyl-[acp] + 0.065 Octadecatrienoyl-[acp] + 0.002 Eicosanoyl-[acp] + Glycerone phosphate => Acyl-carrier protein + 1-acyl-sn-glycerone phosphate used for phosphatidylethanolamine

7. Acyldihydroxyacetonephosphate reductase/ acylglycerone-phosphate reductase
   NADPH + 1-acyl-sn-glycerone phosphate used for phosphatidylethanolamine => NADP(+) + 1-acyl-sn-glycerol-3-phosphate used for phosphatidylethanolamine